One subsystem of NT5008 (franciscozorrilla/melanie_screen_GEMs), a genome-scale metabolic model of an organism or community that the file does not name: 95 reactions and 77 genes.
The model file names no subsystems; reactions are grouped by the subsystem or pathway that their identifiers have in BiGG, VMH, KEGG or MetaCyc, so a group may be only a fragment of its pathway.

- D-Ribulose 5-phosphate ⇌ D-Arabinose 5-phosphate in the cytosol. Arabinose-5-phosphate isomerase (EC 5.3.1.13), encoded by NZ_AAXG02000010_1_256.
- Arbutin 6-phosphate + H2O → D-Glucose 6-phosphate + Hydroquinone in the cytosol. Arbutin 6-phosphate glucohydrolase (EC 3.2.1.86), encoded by NZ_AAXG02000029_1_3.
- D-Glucose 1-phosphate ⇌ D-Glucose 6-phosphate in the cytosol. Phosphoglucomutase (EC 5.4.2.5), encoded by NZ_AAXG02000001_1_84 or NZ_AAXG02000012_1_156 or NZ_AAXG02000032_1_194.
- N-acetylmuramate 6-phosphate + H2O → N-Acetyl-D-glucosamine 6-phosphate + D-Lactate in the cytosol. N-acetylmuramate 6-phosphate hydrolase (EC 4.2.1.126), encoded by NZ_AAXG02000010_1_133.
- N-Acetyl-D-glucosamine 6-phosphate + H2O → Acetate + D-Glucosamine 6-phosphate in the cytosol. N-acetylglucosamine-6-phosphate deacetylase (EC 3.5.1.25), encoded by NZ_AAXG02000032_1_265.
- D-Glucosamine 6-phosphate + H2O → D-Fructose 6-phosphate + Ammonium in the cytosol. Glucosamine-6-phosphate deaminase (EC 3.5.99.6), encoded by NZ_AAXG02000010_1_137.
- D-Fructose 6-phosphate + H2O → D-Fructose + Phosphate in the cytosol. D-fructose 6-phosphate phosphatase, encoded by NZ_AAXG02000016_1_123.
- ATP + D-Fructose → ADP + D-Fructose 6-phosphate + H+ in the cytosol. Hexokinase (D-fructose:ATP) (EC 2.7.1.4), encoded by NZ_AAXG02000004_1_126.
- D-Mannose 6-phosphate ⇌ D-Fructose 6-phosphate in the cytosol. Mannose-6-phosphate isomerase (EC 5.3.1.8), encoded by NZ_AAXG02000006_1_118.
- N-Acetyl-D-mannosamine 6-phosphate ⇌ N-Acetyl-D-glucosamine 6-phosphate in the cytosol. N-acetylmannosamine 6-phosphate epimerase (EC 5.1.3.9), no gene assigned.
- D-Glyceraldehyde + H+ + NADH ⇌ Glycerol + NAD+ in the cytosol. Alcohol dehydrogenase (glycerol) (EC 1.1.1.72), encoded by NZ_AAXG02000042_1_42.
- Glycerol + NAD+ → Dihydroxyacetone + H+ + NADH in the cytosol. Glycerol dehydrogenase (EC 1.1.1.6), encoded by NZ_AAXG02000002_1_6.
- Dihydroxyacetone + Phosphoenolpyruvate → Dihydroxyacetone phosphate + Pyruvate in the cytosol. Dihydroxyacetone phosphotransferase (EC 2.7.1.121), encoded by (NZ_AAXG02000010_1_130 and NZ_AAXG02000032_1_243) or (NZ_AAXG02000006_1_123 and NZ_AAXG02000010_1_130 and NZ_AAXG02000032_1_243).
- Dihydroxyacetone phosphate + H2O → Dihydroxyacetone + Phosphate in the cytosol. Alkaline phosphatase (EC 3.1.3.2), encoded by NZ_AAXG02000032_1_147.
- Glycerol 3-phosphate + NADP+ ⇌ Dihydroxyacetone phosphate + H+ + NADPH in the cytosol. Glycerol-3-phosphate dehydrogenase (NADP) (EC 1.1.1.94), encoded by NZ_AAXG02000012_1_208.
- L-Rhamnulose 1-phosphate ⇌ Dihydroxyacetone phosphate + L-Lactaldehyde in the cytosol. Rhamnulose-1-phosphate aldolase (EC 4.1.2.19), encoded by NZ_AAXG02000002_1_40.
- D-Tagatose 1,6-biphosphate ⇌ Dihydroxyacetone phosphate + Glyceraldehyde 3-phosphate in the cytosol. Tagatose-bisphosphate aldolase (EC 4.1.2.40), no gene assigned.
- H2O + L-Lactaldehyde + NAD+ → 2 H+ + L-Lactate + NADH in the cytosol. Lactaldehyde dehydrogenase (EC 1.2.1.22), encoded by NZ_AAXG02000028_1_197.
- H+ + L-Lactaldehyde + NADH ⇌ (S)-Propane-1,2-diol + NAD+ in the cytosol. Lacaldehyde reductase (S-propane-1,2-diol forming) (EC 1.1.1.77), encoded by NZ_AAXG02000002_1_39 or NZ_AAXG02000005_1_35.
- Methylisocitrate ⇌ Pyruvate + Succinate in the cytosol. Methylisocitrate lyase (EC 4.1.3.30), encoded by NZ_AAXG02000013_1_118.
- Propanoyl-CoA + Succinate → Propionate (n-C3:0) + Succinyl-CoA in the cytosol. Propanoyl-CoA: succinate CoA-transferase (EC 2.8.3.1), encoded by NZ_AAXG02000004_1_40.
- ATP + CoA + Propionate (n-C3:0) → ADP + Phosphate + Propanoyl-CoA in the cytosol. Acetate-CoA ligase (ADP-forming) (EC 6.2.1.13), no gene assigned.
- H2O + Oxaloacetate + Propanoyl-CoA → 2-Methylcitrate + CoA + H+ in the cytosol. 2-methylcitrate synthase (EC 2.3.3.5), encoded by NZ_AAXG02000028_1_187.
- 2-Methylcitrate → Cis-2-Methylaconitate + H2O in the cytosol. 2-methylcitrate dehydratase (EC 4.2.1.79), no gene assigned.
- Cis-2-Methylaconitate + H2O ⇌ Methylisocitrate in the cytosol. 2-methylisocitrate dehydratase (EC 4.2.1.99), encoded by NZ_AAXG02000032_1_300.
- Phosphate + Propanoyl-CoA → CoA + Propanoyl phosphate in the cytosol. Phosphate acetyltransferase (EC 2.3.1.8), encoded by NZ_AAXG02000004_1_95.
- ADP + Propanoyl phosphate ⇌ ATP + Propionate (n-C3:0) in the cytosol. Propionate kinase (EC 2.7.2.15), encoded by NZ_AAXG02000012_1_201.
- ATP + Glycerol → ADP + Glycerol 3-phosphate + H+ in the cytosol. Glycerol kinase (EC 2.7.1.30), encoded by NZ_AAXG02000005_1_158.
- Glycerol 3-phosphate + H2O → Glycerol + Phosphate in the cytosol. Glycerol-3-phosphatase (EC 3.1.3.21), encoded by NZ_AAXG02000016_1_123.
- NAD+ + Butanol ⇌ Butanal + H+ + NADH in the cytosol. Alcohol dehydrogenase (butanol) (EC 1.1.1, 1.1.1.-), encoded by NZ_AAXG02000028_1_197.
- Butanal + H2O + Ferredoxin (oxidized form 4:2) ⇌ Butyrate (n-C4:0) + 3 H+ + Ferredoxin (reduced form 4:2) in the cytosol. Butyraldehyde:ferredoxin oxidoreductase, no gene assigned.
- 3-Methyl-2-oxobutanoate + CoA + Ferredoxin (oxidized form 4:2) ⇌ CO2 + H+ + Isobutyryl-CoA + Ferredoxin (reduced form 4:2) in the cytosol. 3-methyl-2-oxobutanoate dehydrogenase (ferredoxin), no gene assigned.
- N-Acetyl-D-mannosamine + ATP → N-Acetyl-D-mannosamine 6-phosphate + ADP + H+ in the cytosol. N-acetyl-D-mannosamine kinase (EC 2.7.1.60), encoded by NZ_AAXG02000055_1_12.
- D Arabinose ⇌ D-Ribulose in the cytosol. L-fucose isomerase (EC 5.3.1.3), encoded by NZ_AAXG02000010_1_33.
- L-Arabinose ⇌ L-Ribulose in the cytosol. L-arabinose isomerase (EC 5.3.1.4), encoded by NZ_AAXG02000034_1_17.
- ATP + L-Ribulose → ADP + H+ + L-Ribulose 5-phosphate in the cytosol. L-ribulokinase (L-ribulose) (EC 2.7.1.16), encoded by NZ_AAXG02000034_1_16.
- L-Ribulose 5-phosphate ⇌ D-Xylulose 5-phosphate in the cytosol. L-ribulose-phosphate 4-epimerase (EC 5.1.3.4), encoded by NZ_AAXG02000034_1_18.
- H2O + 6pgg c → D-Glucose 6-phosphate + D-Glucose in the cytosol. 6-phospho-beta-glucosidase, encoded by NZ_AAXG02000004_1_127 or NZ_AAXG02000029_1_3.
- H2O + Cyclic diguanosine monophosphate → H+ + 5-Phosphoguanylyl(3->5)guanosine in the cytosol. 3,5-cyclic-nucleotide phosphodiesterase, encoded by NZ_AAXG02000006_1_41 or NZ_AAXG02000008_1_39 or NZ_AAXG02000010_1_165 or NZ_AAXG02000013_1_76 or NZ_AAXG02000032_1_15 or NZ_AAXG02000041_1_2 or NZ_AAXG02000041_1_33.
- Cytidine + H2O → Cytosine + D-Ribose in the cytosol. Cytidine hydrolase (EC 3.2.2.8), encoded by NZ_AAXG02000001_1_54 or NZ_AAXG02000010_1_148.
- ATP + D-Ribose → ADP + H+ + Alpha-D-Ribose 5-phosphate in the cytosol. Ribokinase (EC 2.7.1.15), encoded by NZ_AAXG02000029_1_27.
- H2O + Alpha-D-Ribose 5-phosphate → Phosphate + D-Ribose in the cytosol. Ribose 5-phosphate phosphatase, encoded by NZ_AAXG02000016_1_123.
- 2,3-diaminopropionate + H2O → 2 Ammonium + Pyruvate in the cytosol. 2,3-diaminopropionate amonnia lyase (EC 4.3.1.15), encoded by NZ_AAXG02000010_1_59.
- 2,4-Dihydroxyhept-2-enedioate → Pyruvate + Succinic semialdehyde in the cytosol. 2,4-dihydroxyhept-2-ene-1,7-dioic acid aldolase (EC 4.1.2.52), no gene assigned.
- ATP + Deoxyribose → 2-Deoxy-D-ribose 5-phosphate + ADP + H+ in the cytosol. Deoxyribokinase (EC 2.7.1.15), encoded by NZ_AAXG02000029_1_27.
- 2-Deoxy-D-ribose 5-phosphate → Acetaldehyde + Glyceraldehyde 3-phosphate in the cytosol. Deoxyribose-phosphate aldolase (EC 4.1.2.4), encoded by NZ_AAXG02000007_1_169.
- Acetaldehyde + H2O + NAD+ → Acetate + 2 H+ + NADH in the cytosol. Aldehyde dehydrogenase (acetaldehyde, NAD) (EC 1.2.1.5), encoded by NZ_AAXG02000005_1_35.
- H2O + Sucrose 6-phosphate → D-Fructose + D-Glucose 6-phosphate in the cytosol. Beta-fructofuranosidase (EC 3.2.1.26), encoded by NZ_AAXG02000007_1_160.
- ATP + D-Fructose 1-phosphate → ADP + D-Fructose 1,6-bisphosphate + H+ in the cytosol. Fructose-1-phosphate kinase (EC 2.7.1.56), encoded by NZ_AAXG02000013_1_63.
- Glycerol 2-phosphate + H2O → Glycerol + Phosphate in the cytosol. Glycerol-2-phosphate phosphatase (EC 3.1.3.19), encoded by NZ_AAXG02000006_1_43.
- H2O + Melibiose → D-Galactose + D-Glucose in the cytosol. A-galactosidase (melibiose) (EC 3.2.1.22), encoded by NZ_AAXG02000005_1_133.
- ATP + D-Galactose ⇌ ADP + Alpha-D-Galactose 1-phosphate + H+ in the cytosol. Galactokinase (EC 2.7.1.6), encoded by NZ_AAXG02000053_1_52.
- Alpha-D-Galactose 1-phosphate + UDPglucose ⇌ D-Glucose 1-phosphate + UDPgalactose in the cytosol. UDPglucose--hexose-1-phosphate uridylyltransferase (EC 2.7.7.12), no gene assigned.
- Maltopentaose + Phosphate ⇌ D-Glucose 1-phosphate + Maltotetraose in the cytosol. Maltodextrin phosphorylase (maltopentaose) (EC 2.4.1.1), encoded by NZ_AAXG02000019_1_53.
- Maltohexaose + Phosphate ⇌ D-Glucose 1-phosphate + Maltopentaose in the cytosol. Maltodextrin phosphorylase (maltohexaose) (EC 2.4.1.1), encoded by NZ_AAXG02000019_1_53.
- Maltoheptaose + Phosphate ⇌ D-Glucose 1-phosphate + Maltohexaose in the cytosol. Maltodextrin phosphorylase (maltoheptaose) (EC 2.4.1.1), encoded by NZ_AAXG02000019_1_53.
- Maltose + Maltohexaose → D-Glucose + Maltoheptaose in the cytosol. Amylomaltase (maltohexaose) (EC 2.4.1.25), encoded by NZ_AAXG02000016_1_122.
- H2O + Maltoheptaose → D-Glucose + Maltohexaose in the cytosol. Maltodextrin glucosidase (maltoheptaose) (EC 3.2.1.20), encoded by NZ_AAXG02000005_1_133.
- H2O + Maltohexaose → D-Glucose + Maltopentaose in the cytosol. Maltodextrin glucosidase (maltohexaose) (EC 3.2.1.20), encoded by NZ_AAXG02000005_1_133.
- Maltose + Maltopentaose → D-Glucose + Maltohexaose in the cytosol. Amylomaltase (maltopentaose) (EC 2.4.1.25), encoded by NZ_AAXG02000016_1_122.
- H2O + Maltopentaose → D-Glucose + Maltotetraose in the cytosol. Maltodextrin glucosidase (maltopentaose) (EC 3.2.1.74), encoded by NZ_AAXG02000005_1_133.
- Maltose + Maltotetraose → D-Glucose + Maltopentaose in the cytosol. Amylomaltase (maltotetraose) (EC 2.4.1.25), encoded by NZ_AAXG02000016_1_122.
- H2O + Maltotetraose → D-Glucose + Maltotriose in the cytosol. Maltodextrin glucosidase (maltotetraose), encoded by NZ_AAXG02000005_1_133.
- Maltose + Maltotriose → D-Glucose + Maltotetraose in the cytosol. Amylomaltase (maltotriose) (EC 2.4.1.25), encoded by NZ_AAXG02000016_1_122.
- H2O + Maltotriose → D-Glucose + Maltose in the cytosol. Maltodextrin glucosidase (maltotriose) (EC 3.2.1.20), encoded by NZ_AAXG02000005_1_133.
- Trehalose ⇌ Maltose in the cytosol. Maltose trehalose isomerase (EC 5.4.99.16), no gene assigned.
- UDPglucose ⇌ UDPgalactose in the cytosol. UDPglucose 4-epimerase (EC 5.1.3.2), encoded by NZ_AAXG02000002_1_14 or NZ_AAXG02000007_1_109 or NZ_AAXG02000053_1_53.
- Galactitol 1-phosphate + NAD+ ⇌ H+ + NADH + D-Tagatose 6-phosphate in the cytosol. Galactitol-1-phosphate dehydrogenase (EC 1.1.1.251, 1.1.1.), no gene assigned.
- ATP + D-Tagatose 6-phosphate → ADP + H+ + D-Tagatose 1,6-biphosphate in the cytosol. Phosphofructokinase (EC 2.7.1.56), encoded by NZ_AAXG02000012_1_107.
- 2-Demethylmenaquinone 8 + Glycolate → 2-Demethylmenaquinol 8 + Glyoxylate in the cytosol. Glycolate oxidase, no gene assigned.
- D-Glucuronate ⇌ D-Fructuronate in the cytosol. Glucuronate isomerase (D-glucuronate) (EC 5.3.1.12), encoded by NZ_AAXG02000053_1_72.
- D-Mannonate + NAD+ ⇌ D-Fructuronate + H+ + NADH in the cytosol. Mannonate oxidoreductase (EC 1.1.1.57), no gene assigned.
- D-Galacturonate ⇌ D-Tagaturonate in the cytosol. Glucuronate isomerase (D-galacturonate) (EC 5.3.1.12), encoded by NZ_AAXG02000053_1_72.
- Hydroxypyruvate ⇌ 2-Hydroxy-3-oxopropanoate in the cytosol. Hydroxypyruvate isomerase (EC 5.3.1.22), no gene assigned.
- 2-Hydroxy-3-oxopropanoate + H+ + NADH ⇌ (R)-Glycerate + NAD+ in the cytosol. Tartronate semialdehyde reductase (EC 1.1.1.60), encoded by NZ_AAXG02000013_1_109.
- H+ + Hydroxypyruvate + NADH → (R)-Glycerate + NAD+ in the cytosol. Hydroxypyruvate reductase (NADH) (EC 1.1.1.81), encoded by NZ_AAXG02000014_1_11.
- H2O + Lactose → D-Galactose + D-Glucose in the cytosol. B-galactosidase (EC 3.2.1.23), encoded by NZ_AAXG02000044_1_10 or NZ_AAXG02000047_1_54.
- L-Lyxose → L-Xylulose in the cytosol. Lyxose isomerase (EC 5.3.1.-), encoded by NZ_AAXG02000002_1_38.
- ATP + L-Xylulose → ADP + H+ + L-Xylulose 5-phosphate in the cytosol. L-xylulokinase (EC 2.7.1.53), no gene assigned.
- L-Xylulose 5-phosphate → L-Ribulose 5-phosphate in the cytosol. L-xylulose 5-phosphate 3-epimerase (EC 5.1.3.22), encoded by NZ_AAXG02000034_1_18.
- D-Mannonate → 2-Dehydro-3-deoxy-D-gluconate + H2O in the cytosol. D-mannonate hydrolyase (EC 4.2.1.8), encoded by NZ_AAXG02000034_1_34 or NZ_AAXG02000053_1_71.
- 2-Dehydro-3-deoxy-D-gluconate + ATP → 2-Dehydro-3-deoxy-D-gluconate 6-phosphate + ADP + H+ in the cytosol. 2-dehydro-3-deoxygluconokinase (EC 2.7.1.45), encoded by NZ_AAXG02000053_1_67.
- 2-Oxobutanoate + CoA → Formate + Propanoyl-CoA in the cytosol. 2-Oxobutanoate formate lyase (EC 2.3.1.54), encoded by NZ_AAXG02000006_1_119 or NZ_AAXG02000006_1_120 or NZ_AAXG02000047_1_58 or (NZ_AAXG02000047_1_58 and NZ_AAXG02000047_1_60).
- ATP + CoA + Phenylacetic acid → AMP + Phenylacetyl-CoA + Diphosphate in the cytosol. Phenylacetate-CoA ligase (EC 6.2.1.30), encoded by NZ_AAXG02000055_1_27.
- D-Mannose 1-phosphate ⇌ D-Mannose 6-phosphate in the cytosol. Phosphomannomutase (EC 5.4.2.8), encoded by NZ_AAXG02000002_1_111.
- H2O + D-Mannose 6-phosphate → D-Mannose + Phosphate in the cytosol. Mannose 6-phosphate phosphatase, encoded by NZ_AAXG02000016_1_123.
- ATP + D-Mannose → ADP + H+ + D-Mannose 6-phosphate in the cytosol. Hexokinase (D-mannose:ATP) (EC 2.7.1.7), no gene assigned.
- L-Rhamnose ⇌ L-Rhamnulose in the cytosol. L-rhamnose isomerase (EC 5.3.1.14), encoded by NZ_AAXG02000002_1_38.
- ATP + L-Rhamnulose → ADP + H+ + L-Rhamnulose 1-phosphate in the cytosol. Rhamnulokinase (EC 2.7.1.5), encoded by NZ_AAXG02000002_1_37.
- H2O + Sucrose → D-Fructose + D-Glucose in the cytosol. Sucrose hydrolyzing enzyme (EC 3.2.1.48), encoded by NZ_AAXG02000007_1_160.
- H2O + Alpha,alpha'-Trehalose 6-phosphate → D-Glucose 6-phosphate + D-Glucose in the cytosol. Trehalose-6-phosphate hydrolase (EC 3.2.1.93), encoded by NZ_AAXG02000007_1_131.
- H2O + Trehalose → 2 D-Glucose in the periplasm. Alpha,alpha-trehalase (periplasm) (EC 3.2.1.28), no gene assigned.
- H2O + Uridine → D-Ribose + Uracil in the cytosol. Uridine hydrolase (EC 3.2.2.3), encoded by NZ_AAXG02000001_1_54 or NZ_AAXG02000010_1_148.
- D-Xylose ⇌ D-Xylulose in the cytosol. Xylose isomerase (EC 5.3.1.5), no gene assigned.
- ATP + D-Xylulose → ADP + H+ + D-Xylulose 5-phosphate in the cytosol. Xylulokinase (EC 2.7.1.17), encoded by NZ_AAXG02000006_1_121 or NZ_AAXG02000010_1_178.

Subsystem: Alternate Carbon Metabolism